Peptidoglycan biosynthesis - Actinoalloteichus sp. AHMU CJ021
KEGG pathway acta00550
Organism: Actinoalloteichus sp. AHMU CJ021 (Prokaryotes > Bacteria > Actinomycetota > Actinoalloteichus)
Projected from a reference pathway through KEGG orthologs, so not all of it need apply to this organism.
Only part of this genome's gene assignments is listed here.
Class: Metabolism > Glycan biosynthesis and metabolism

Peptidoglycan is a macromolecule made of long aminosugar strands cross-linked by short peptides. It forms the cell wall in bacteria surrounding the cytoplasmic membrane. The glycan strands are typically comprised of repeating N-acetylglucosamine (GlcNAc) and N-acetylmuramic acid (MurNAc) disaccharides. Each MurNAc is linked to a peptide of three to five amino acid residues. Disaccharide subunits are first assembled on the cytoplasmic side of the bacterial membrane on a polyisoprenoid anchor (lipid I and II). Polymerization of disaccharide subunits by transglycosylases and cross-linking of glycan strands by transpeptidases occur on the other side of the membrane. Bacterial cell wall biosynthesis inhibitors form a major class of antibiotics.

Reactions
- UDP-N-acetyl-alpha-D-glucosamine => UDP-N-acetyl-3-(1-carboxyvinyl)-D-glucosamine. Phosphoenolpyruvate + UDP-N-acetyl-alpha-D-glucosamine <=> UDP-N-acetyl-3-(1-carboxyvinyl)-D-glucosamine + Orthophosphate (R00660, EC 2.5.1.7). Catalysed by UDP-N-acetylglucosamine 1-carboxyvinyltransferase: murA (C1701_17715).
- UDP-N-acetylmuramoyl-L-alanine => UDP-N-acetylmuramoyl-L-alanyl-D-glutamate. ATP + UDP-N-acetylmuramoyl-L-alanine + D-Glutamate <=> ADP + Orthophosphate + UDP-N-acetylmuramoyl-L-alanyl-D-glutamate (R02783, EC 6.3.2.9). Catalysed by UDP-N-acetylmuramoylalanine--D-glutamate ligase: murD (C1701_20070).
- UDP-N-acetylmuramoyl-L-alanyl-gamma-D-glutamyl-L-lysine + D-Alanyl-D-alanine => UDPMurNAc(oyl-L-Ala-D-gamma-Glu-L-Lys-D-Ala-D-Ala). ATP + UDP-N-acetylmuramoyl-L-alanyl-gamma-D-glutamyl-L-lysine + D-Alanyl-D-alanine <=> ADP + Orthophosphate + UDPMurNAc(oyl-L-Ala-D-gamma-Glu-L-Lys-D-Ala-D-Ala) (R04573, EC 6.3.2.10). Catalysed by UDP-N-acetylmuramoyl-tripeptide--D-alanyl-D-alanine ligase: C1701_20060.
- UDPMurNAc(oyl-L-Ala-D-gamma-Glu-L-Lys-D-Ala-D-Ala) + di-trans,poly-cis-Undecaprenyl phosphate => MurAc(oyl-L-Ala-D-gamma-Glu-L-Lys-D-Ala-D-Ala)-diphospho-undecaprenol. UDPMurNAc(oyl-L-Ala-D-gamma-Glu-L-Lys-D-Ala-D-Ala) + di-trans,poly-cis-Undecaprenyl phosphate <=> UMP + MurAc(oyl-L-Ala-D-gamma-Glu-L-Lys-D-Ala-D-Ala)-diphospho-undecaprenol (R05629, EC 2.7.8.13). Catalysed by phospho-N-acetylmuramoyl-pentapeptide-transferase: C1701_20065.
- MurAc(oyl-L-Ala-D-gamma-Glu-L-Lys-D-Ala-D-Ala)-diphospho-undecaprenol => Undecaprenyl-diphospho-N-acetylmuramoyl-(N-acetylglucosamine)-L-alanyl-gamma-D-glutamyl-L-lysyl-D-alanyl-D-alanine. MurAc(oyl-L-Ala-D-gamma-Glu-L-Lys-D-Ala-D-Ala)-diphospho-undecaprenol + UDP-N-acetyl-alpha-D-glucosamine <=> Undecaprenyl-diphospho-N-acetylmuramoyl-(N-acetylglucosamine)-L-alanyl-gamma-D-glutamyl-L-lysyl-D-alanyl-D-alanine + UDP (R05662, EC 2.4.1.227). Catalysed by UDP-N-acetylglucosamine--N-acetylmuramyl-(pentapeptide) pyrophosphoryl-undecaprenol N-acetylglucosamine transferase: murG (C1701_20080).
- UDP-N-acetylmuramoyl-L-alanyl-gamma-D-glutamyl-meso-2,6-diaminopimelate + D-Alanyl-D-alanine => UDP-N-acetylmuramoyl-L-alanyl-D-glutamyl-6-carboxy-L-lysyl-D-alanyl-D-alanine. ATP + UDP-N-acetylmuramoyl-L-alanyl-gamma-D-glutamyl-meso-2,6-diaminopimelate + D-Alanyl-D-alanine <=> ADP + Orthophosphate + UDP-N-acetylmuramoyl-L-alanyl-D-glutamyl-6-carboxy-L-lysyl-D-alanyl-D-alanine (R04617, EC 6.3.2.10). Catalysed by UDP-N-acetylmuramoyl-tripeptide--D-alanyl-D-alanine ligase: C1701_20060.
- UDP-N-acetylmuramoyl-L-alanyl-D-glutamyl-6-carboxy-L-lysyl-D-alanyl-D-alanine + di-trans,poly-cis-Undecaprenyl phosphate => Undecaprenyl-diphospho-N-acetylmuramoyl-L-alanyl-D-glutamyl-meso-2,6-diaminopimeloyl-D-alanyl-D-alanine. UDP-N-acetylmuramoyl-L-alanyl-D-glutamyl-6-carboxy-L-lysyl-D-alanyl-D-alanine + di-trans,poly-cis-Undecaprenyl phosphate <=> UMP + Undecaprenyl-diphospho-N-acetylmuramoyl-L-alanyl-D-glutamyl-meso-2,6-diaminopimeloyl-D-alanyl-D-alanine (R05630, EC 2.7.8.13). Catalysed by phospho-N-acetylmuramoyl-pentapeptide-transferase: C1701_20065.
- Undecaprenyl-diphospho-N-acetylmuramoyl-L-alanyl-D-glutamyl-meso-2,6-diaminopimeloyl-D-alanyl-D-alanine => Undecaprenyl-diphospho-N-acetylmuramoyl-(N-acetylglucosamine)-L-alanyl-D-glutamyl-meso-2,6-diaminopimeloyl-D-alanyl-D-alanine. Undecaprenyl-diphospho-N-acetylmuramoyl-L-alanyl-D-glutamyl-meso-2,6-diaminopimeloyl-D-alanyl-D-alanine + UDP-N-acetyl-alpha-D-glucosamine <=> Undecaprenyl-diphospho-N-acetylmuramoyl-(N-acetylglucosamine)-L-alanyl-D-glutamyl-meso-2,6-diaminopimeloyl-D-alanyl-D-alanine + UDP (R05032, EC 2.4.1.227). Catalysed by UDP-N-acetylglucosamine--N-acetylmuramyl-(pentapeptide) pyrophosphoryl-undecaprenol N-acetylglucosamine transferase: murG.
- trans,trans-Farnesyl diphosphate => di-trans,poly-cis-Undecaprenyl diphosphate. trans,trans-Farnesyl diphosphate + 8 Isopentenyl diphosphate <=> di-trans,poly-cis-Undecaprenyl diphosphate + 8 Diphosphate (R06447, EC 2.5.1.31). Catalysed by undecaprenyl diphosphate synthase: C1701_18925.
- di-trans,poly-cis-Undecaprenyl diphosphate => di-trans,poly-cis-Undecaprenyl phosphate. di-trans,poly-cis-Undecaprenyl diphosphate + H2O <=> di-trans,poly-cis-Undecaprenyl phosphate + Orthophosphate (R05627, EC 3.6.1.27). Catalysed by undecaprenyl-diphosphatase: C1701_25010.

Other genes on the map
- C1701_10815: penicillin-binding protein 2 [K05364]
- dacB (C1701_09505): serine-type D-Ala-D-Ala carboxypeptidase/endopeptidase (penicillin-binding protein 4) [K07259; EC 3.4.16.4, 3.4.21.-]
- dacB (C1701_22060): serine-type D-Ala-D-Ala carboxypeptidase/endopeptidase (penicillin-binding protein 4) [K07259; EC 3.4.16.4, 3.4.21.-]
